Lactobacillus johnsonii strain UBA1155 (Tjmoutinho/Lactobacillus): Glycerophospholipid metabolism
Organism: Lactobacillus johnsonii
8 reactions and 7 genes.
The model file names no subsystems; reactions are grouped by the subsystem or pathway that their identifiers have in BiGG, VMH, KEGG or MetaCyc, so a group may be only a fragment of its pathway.

- H2O + Glycerophosphocholine => H+ + Glycerol-3-phosphate + Choline in the cytosol. sn-Glycero-3-phosphocholine glycerophosphohydrolase (EC 3.1.4.2, 3.1.4.46), encoded by 33959_._345_._peg_._121 or 33959_._345_._peg_._1272.
- NADP + Glycerol-3-phosphate <=> NADPH + H+ + Glycerone-phosphate in the cytosol. sn-Glycerol-3-phosphate:NADP+ 2-oxidoreductase (EC 1.1.1.94), encoded by 33959_._345_._peg_._1105 or 33959_._345_._peg_._1105.
- NAD + Glycerol-3-phosphate <=> NADH + H+ + Glycerone-phosphate in the cytosol. sn-Glycerol-3-phosphate:NAD+ 2-oxidoreductase (EC 1.1.1.8, 1.1.1.94), encoded by 33959_._345_._peg_._1105 or 33959_._345_._peg_._1105.
- H2O + Glycerophosphoethanolamine <=> H+ + Glycerol-3-phosphate + Aminoethanol in the cytosol. sn-Glycero-3-phosphoethanolamine glycerophosphohydrolase (EC 3.1.4.2, 3.1.4.46), encoded by 33959_._345_._peg_._121 or 33959_._345_._peg_._1272.
- CTP + Glycerol-3-phosphate <=> PPi + CDPglycerol in the cytosol. CTP:sn-glycerol-3-phosphate cytidylyltransferase (EC 2.7.7.39), encoded by 33959_._345_._peg_._552.
- Aminoethanol <=> NH3 + Acetaldehyde in the cytosol. ethanolamine ammonia-lyase (acetaldehyde-forming) (EC 4.3.1.7), encoded by 33959_._345_._peg_._996.
- ATP + Choline <=> ADP + H+ + Phosphocholine in the cytosol. ATP:choline phosphotransferase (EC 2.7.1.32), encoded by 33959_._345_._peg_._1598.
- CTP + Phosphoethanolamine <=> PPi + CDPethanolamine in the cytosol. CTP:ethanolamine-phosphate cytidylyltransferase (EC 2.7.7.14), encoded by 33959_._345_._peg_._773.